One subsystem of AGORA2 Streptococcus pyogenes SSI 1, a genome-scale metabolic model of Streptococcus pyogenes SSI 1, version 2.01: 87 reactions and 4 genes.

1. 3-oxoacyl-[acyl-carrier-protein] synthase (n-C10:0), EC 2.3.1.41
   H+ + Malonyl-[acyl-carrier protein] + Octanoyl-ACP (n-C8:0ACP) -> 3-Oxodecanoyl-[acyl-carrier protein] + acyl carrier protein + CO2  (cytosol)
   Genes: SPS_RS01895 and SPS_RS01920
   MetaNetX MNXR81380

2. 3-oxoacyl-[acyl-carrier-protein] reductase (n-C10:0), EC 1.1.1.100
   3-Oxodecanoyl-[acyl-carrier protein] + H+ + NADPH <-> (R)-3-Hydroxydecanoyl-[acyl-carrier protein] + NADP+  (cytosol)
   Genes: SPS_RS01915
   MetaNetX MNXR68183

3. 10-methyl-undecanoyl-ACPmalonyl-[acyl-carrier-protein] C-acyltransferase (decarboxylating), EC 2.3.1.41
   10-methyl-undecanoyl-ACP + H+ + Malonyl-[acyl-carrier protein] -> 12-methyl-3-oxo-tridecanoyl-ACP + acyl carrier protein + CO2  (cytosol)
   Genes: SPS_RS01920 and SPS_RS01895
   MetaNetX MNXR47572

4. 12-methyl-3-oxo-tridecanoyl-ACPNADP+ oxidoreductase, EC 1.1.1.100
   12-methyl-3-oxo-tridecanoyl-ACP + H+ + NADPH <-> 12-methyl-3-hydroxy-tridecanoyl-ACP + NADP+  (cytosol)
   Genes: SPS_RS01915
   MetaNetX MNXR27700

5. 3-oxoacyl-[acyl-carrier-protein] synthase (n-C12:0), EC 2.3.1.41
   Decanoyl-ACP (n-C10:0ACP) + H+ + Malonyl-[acyl-carrier protein] -> 3-Oxododecanoyl-[acyl-carrier protein] + acyl carrier protein + CO2  (cytosol)
   Genes: SPS_RS01895 and SPS_RS01920
   MetaNetX MNXR81381

6. 3-oxoacyl-[acyl-carrier-protein] reductase (n-C12:0), EC 1.1.1.100
   3-Oxododecanoyl-[acyl-carrier protein] + H+ + NADPH <-> (R)-3-Hydroxydodecanoyl-[acyl-carrier protein] + NADP+  (cytosol)
   Genes: SPS_RS01915
   MetaNetX MNXR68184

7. 12-methyl-tridecanoyl-ACPmalonyl-[acyl-carrier-protein] C-acyltransferase (decarboxylating), EC 2.3.1.41
   12-methyl-tridecanoyl-ACP + H+ + Malonyl-[acyl-carrier protein] -> 14-methyl-3-oxo-pentadecanoyl-ACP + acyl carrier protein + CO2  (cytosol)
   Genes: SPS_RS01895 and SPS_RS01920
   MetaNetX MNXR47573

8. 14-methyl-3-oxo-pentadecanoyl-ACPNADP+ oxidoreductase, EC 1.1.1.100
   14-methyl-3-oxo-pentadecanoyl-ACP + H+ + NADPH <-> 14-methyl-3-hydroxy-pentadecanoyl-ACP + NADP+  (cytosol)
   Genes: SPS_RS01915
   MetaNetX MNXR27704

9. 3-oxoacyl-[acyl-carrier-protein] synthase (n-C14:0), EC 2.3.1.41
   Dodecanoyl-ACP (n-C12:0ACP) + H+ + Malonyl-[acyl-carrier protein] -> 3-Oxotetradecanoyl-[acyl-carrier protein] + acyl carrier protein + CO2  (cytosol)
   Genes: SPS_RS01895 and SPS_RS01920
   MetaNetX MNXR81382

10. 3-oxoacyl-[acyl-carrier-protein] reductase (n-C14:0), EC 1.1.1.100
   3-Oxotetradecanoyl-[acyl-carrier protein] + H+ + NADPH <-> (R)-3-Hydroxytetradecanoyl-[acyl-carrier protein] + NADP+  (cytosol)
   Genes: SPS_RS01915
   MetaNetX MNXR68185

11. 3-oxoacyl-[acyl-carrier-protein] synthase (n-C16:0), EC 2.3.1.41
   H+ + Malonyl-[acyl-carrier protein] + Myristoyl-ACP (n-C14:0ACP) -> 3-Oxohexadecanoyl-[acyl-carrier protein] + acyl carrier protein + CO2  (cytosol)
   Genes: SPS_RS01895 and SPS_RS01920
   MetaNetX MNXR81383

12. 3-oxoacyl-[acyl-carrier-protein] reductase (n-C16:0), EC 1.1.1.100
   3-Oxohexadecanoyl-[acyl-carrier protein] + H+ + NADPH <-> R-3-hydroxypalmitoyl-[acyl-carrier protein] + NADP+  (cytosol)
   Genes: SPS_RS01915
   MetaNetX MNXR68186

13. 3-oxoacyl-[acyl-carrier-protein] synthase (n-C18:0), EC 2.3.1.41
   H+ + Malonyl-[acyl-carrier protein] + Palmitoyl-ACP (n-C16:0ACP) -> 3-Oxooctadecanoyl-[acyl-carrier protein] + acyl carrier protein + CO2  (cytosol)
   Genes: SPS_RS01895 and SPS_RS01920
   MetaNetX MNXR79893

14. 3-oxoacyl-[acyl-carrier-protein] reductase (n-C18:0), EC 1.1.1.100
   3-Oxooctadecanoyl-[acyl-carrier protein] + H+ + NADPH <-> (R)-3-Hydroxyoctadecanoyl-[acyl-carrier protein] + NADP+  (cytosol)
   Genes: SPS_RS01915
   MetaNetX MNXR27735

15. 2-methylpropionyl-ACPmalonyl-[acyl-carrier-protein] C-acyltransferase (decarboxylating), EC 2.3.1.41
   2-methylpropionyl-ACP,isobutyryl-ACP + H+ + Malonyl-[acyl-carrier protein] -> 4-methyl-3-oxo-pentanoyl-ACP + acyl carrier protein + CO2  (cytosol)
   Genes: SPS_RS01920 and SPS_RS01895
   MetaNetX MNXR47568

16. 4-methyl-3-oxo-pentanoyl-ACPNADP+ oxidoreductase, EC 1.1.1.100
   4-methyl-3-oxo-pentanoyl-ACP + H+ + NADPH <-> 4-methyl-3-hydroxy-pentanoyl-ACP + NADP+  (cytosol)
   Genes: SPS_RS01915
   MetaNetX MNXR27684

17. 3-methylbutanoyl-ACPmalonyl-[acyl-carrier-protein] C-acyltransferase (decarboxylating), EC 2.3.1.41
   3-methylbutanoyl-ACP,isovaleryl-ACP + H+ + Malonyl-[acyl-carrier protein] -> 5-methyl-3-oxo-hexanoyl-ACP + acyl carrier protein + CO2  (cytosol)
   Genes: SPS_RS01895 and SPS_RS01920
   MetaNetX MNXR47561

18. 5-methyl-3-oxo-hexanoyl-ACPNADP+ oxidoreductase, EC 1.1.1.100
   5-methyl-3-oxo-hexanoyl-ACP + H+ + NADPH <-> 5-methyl-3-hydroxy-hexanoyl-ACP + NADP+  (cytosol)
   Genes: SPS_RS01915
   MetaNetX MNXR27659

19. 5-methyl-3-hydroxy-hexanoyl-ACP hydro-lyase, EC 4.2.1.59
   5-methyl-3-hydroxy-hexanoyl-ACP -> 5-methyl-trans-hex-2-enoyl-ACP + H2O  (cytosol)
   MetaNetX MNXR27660

20. 5mthex2eACP[c][e]:nad[c]P+ oxidoreductase (A-specific), EC 1.3.1.10
   5-methyl-trans-hex-2-enoyl-ACP + H+ + NADPH -> 5-methyl-hexanoyl-ACP + NADP+  (cytosol)
   MetaNetX MNXR27661

21. 5-methyl-hexanoyl-ACPmalonyl-[acyl-carrier-protein] C-acyltransferase (decarboxylating), EC 2.3.1.41
   5-methyl-hexanoyl-ACP + H+ + Malonyl-[acyl-carrier protein] -> 7-methyl-3-oxo-octanoyl-ACP + acyl carrier protein + CO2  (cytosol)
   Genes: SPS_RS01895 and SPS_RS01920
   MetaNetX MNXR47562

22. 7-methyl-3-oxo-octanoyl-ACPNADP+ oxidoreductase, EC 1.1.1.100
   7-methyl-3-oxo-octanoyl-ACP + H+ + NADPH <-> 7-methyl-3-hydroxy-octanoyl-ACP + NADP+  (cytosol)
   Genes: SPS_RS01915
   MetaNetX MNXR27663

23. 7-methyl-3-hydroxy-octanoyl-ACP hydro-lyase, EC 4.2.1.59
   7-methyl-3-hydroxy-octanoyl-ACP -> 7-methyl-trans-oct-2-enoyl-ACP + H2O  (cytosol)
   MetaNetX MNXR27664

24. 7-methyl-trans-oct-2-enoyl-ACPNAD+ oxidoreductase (A-specific), EC 1.3.1.9
   7-methyl-trans-oct-2-enoyl-ACP + H+ + NADH -> 7-methyl-octanoyl-ACP + NAD+  (cytosol)
   MetaNetX MNXR27714

25. 7-methyl-octanoyl-ACPmalonyl-[acyl-carrier-protein] C-acyltransferase (decarboxylating), EC 2.3.1.41
   7-methyl-octanoyl-ACP + H+ + Malonyl-[acyl-carrier protein] -> 9-methyl-3-oxo-decanoyl-ACP + acyl carrier protein + CO2  (cytosol)
   Genes: SPS_RS01895 and SPS_RS01920
   MetaNetX MNXR47563

26. 9-methyl-3-oxo-decanoyl-ACPNADP+ oxidoreductase, EC 1.1.1.100
   9-methyl-3-oxo-decanoyl-ACP + H+ + NADPH <-> 9-methyl-3-hydroxy-decanoyl-ACP + NADP+  (cytosol)
   Genes: SPS_RS01915
   MetaNetX MNXR27667

27. 9-methyl-3-hydroxy-decanoyl-ACP hydro-lyase, EC 4.2.1.59
   9-methyl-3-hydroxy-decanoyl-ACP -> 9-methyl-trans-dec-2-enoyl-ACP + H2O  (cytosol)
   MetaNetX MNXR27668

28. 9-methyl-trans-dec-2-enoyl-ACPNAD+ oxidoreductase (A-specific), EC 1.3.1.9
   9-methyl-trans-dec-2-enoyl-ACP + H+ + NADH -> 9-methyl-decanoyl-ACP + NAD+  (cytosol)
   MetaNetX MNXR27715

29. 9-methyl-decanoyl-ACPmalonyl-[acyl-carrier-protein] C-acyltransferase (decarboxylating), EC 2.3.1.41
   9-methyl-decanoyl-ACP + H+ + Malonyl-[acyl-carrier protein] -> 11-methyl-3-oxo-dodecanoyl-ACP + acyl carrier protein + CO2  (cytosol)
   Genes: SPS_RS01895 and SPS_RS01920
   MetaNetX MNXR47564

30. 11-methyl-3-oxo-dodecanoyl-ACPNADP+ oxidoreductase, EC 1.1.1.100
   11-methyl-3-oxo-dodecanoyl-ACP + H+ + NADPH <-> 11-methyl-3-hydroxy-dodecanoyl-ACP + NADP+  (cytosol)
   Genes: SPS_RS01915
   MetaNetX MNXR27671

31. 11-methyl-3-hydroxy-dodecanoyl-ACP hydro-lyase, EC 4.2.1.59
   11-methyl-3-hydroxy-dodecanoyl-ACP -> 11-methyl-trans-dodec-2-enoyl-ACP + H2O  (cytosol)
   MetaNetX MNXR27672

32. 11-methyl-trans-dodec-2-enoyl-ACPNAD+ oxidoreductase (A-specific), EC 1.3.1.9
   11-methyl-trans-dodec-2-enoyl-ACP + H+ + NADH -> 11-methyl-dodecanoyl-ACP + NAD+  (cytosol)
   MetaNetX MNXR27716

33. 11-methyl-dodecanoyl-ACPmalonyl-[acyl-carrier-protein] C-acyltransferase (decarboxylating), EC 2.3.1.41
   11-methyl-dodecanoyl-ACP + H+ + Malonyl-[acyl-carrier protein] -> 13-methyl-3-oxo-tetra-decanoyl-ACP + acyl carrier protein + CO2  (cytosol)
   Genes: SPS_RS01895 and SPS_RS01920
   MetaNetX MNXR47565

34. 13-methyl-3-oxo-tetra-decanoyl-ACPNADP+ oxidoreductase, EC 1.1.1.100
   13-methyl-3-oxo-tetra-decanoyl-ACP + H+ + NADPH <-> 13-methyl-3-hydroxy-tetra-decanoyl-ACP + NADP+  (cytosol)
   Genes: SPS_RS01915
   MetaNetX MNXR27675

35. 13-methyl-3-hydroxy-tetra-decanoyl-ACP hydro-lyase, EC 4.2.1.59
   13-methyl-3-hydroxy-tetra-decanoyl-ACP -> 13-methyl-trans-tetra-dec-2-enoyl-ACP + H2O  (cytosol)
   MetaNetX MNXR27676

36. 13-methyl-trans-tetra-dec-2-enoyl-ACPNAD+ oxidoreductase (A-specific), EC 1.3.1.9
   13-methyl-trans-tetra-dec-2-enoyl-ACP + H+ + NADH -> 13-methyl-tetra-decanoyl-ACP + NAD+  (cytosol)
   MetaNetX MNXR27717

37. 13-methyl-tetra-decanoyl-ACPmalonyl-[acyl-carrier-protein] C-acyltransferase (decarboxylating), EC 2.3.1.41
   13-methyl-tetra-decanoyl-ACP + H+ + Malonyl-[acyl-carrier protein] -> 15-methyl-3-oxo-hexa-decanoyl-ACP + acyl carrier protein + CO2  (cytosol)
   Genes: SPS_RS01920 and SPS_RS01895
   MetaNetX MNXR47566

38. 15-methyl-3-oxo-hexa-decanoyl-ACPNADP+ oxidoreductase, EC 1.1.1.100
   15-methyl-3-oxo-hexa-decanoyl-ACP + H+ + NADPH <-> 15-methyl-3-hydroxy-hexa-decanoyl-ACP + NADP+  (cytosol)
   Genes: SPS_RS01915
   MetaNetX MNXR27679

39. 15-methyl-3-hydroxy-hexa-decanoyl-ACP hydro-lyase, EC 4.2.1.59
   15-methyl-3-hydroxy-hexa-decanoyl-ACP -> 15-methyl-trans-hexa-dec-2-enoyl-ACP + H2O  (cytosol)
   MetaNetX MNXR27680

40. 15mtpalm2eACP[c][e]:nad[c]P+ oxidoreductase (A-specific), EC 1.3.1.10
   15-methyl-trans-hexa-dec-2-enoyl-ACP + H+ + NADPH -> 15-methyl-hexa-decanoyl-ACP + NADP+  (cytosol)
   MetaNetX MNXR27681

41. 4-methyl-3-oxo-hexanoyl-ACPmalonyl-[acyl-carrier-protein] C-acyltransferase (decarboxylating), EC 2.3.1.41
   2-methylbutanoyl-ACP,2-methylbutyryl-ACP + H+ + Malonyl-[acyl-carrier protein] -> 4-methyl-3-oxo-hexanoyl-ACP + acyl carrier protein + CO2  (cytosol)
   Genes: SPS_RS01920 and SPS_RS01895
   MetaNetX MNXR47554

42. 4-methyl-3-oxo-hexanoyl-ACPNADP+ oxidoreductase, EC 1.1.1.100
   4-methyl-3-oxo-hexanoyl-ACP + H+ + NADPH <-> 4-methyl-3-hydroxy-hexanoyl-ACP + NADP+  (cytosol)
   Genes: SPS_RS01915
   MetaNetX MNXR27634

43. 4-methyl-3-hydroxy-hexanoyl-ACP hydro-lyase, EC 4.2.1.59
   4-methyl-3-hydroxy-hexanoyl-ACP -> 4-methyl-trans-hex-2-enoyl-ACP + H2O  (cytosol)
   MetaNetX MNXR27635

44. 4mthex2eACP[c][e]:nad[c]P+ oxidoreductase (A-specific), EC 1.3.1.10
   4-methyl-trans-hex-2-enoyl-ACP + H+ + NADPH -> 4-methyl-hexanoyl-ACP + NADP+  (cytosol)
   MetaNetX MNXR27636

45. 4-methyl-hexanoyl-ACPmalonyl-[acyl-carrier-protein] C-acyltransferase (decarboxylating), EC 2.3.1.41
   4-methyl-hexanoyl-ACP + H+ + Malonyl-[acyl-carrier protein] -> 6-methyl-3-oxo-octanoyl-ACP + acyl carrier protein + CO2  (cytosol)
   Genes: SPS_RS01920 and SPS_RS01895
   MetaNetX MNXR47555

46. 6-methyl-3-oxo-octanoyl-ACPNADP+ oxidoreductase, EC 1.1.1.100
   6-methyl-3-oxo-octanoyl-ACP + H+ + NADPH <-> 6-methyl-3-hydroxy-octanoyl-ACP + NADP+  (cytosol)
   Genes: SPS_RS01915
   MetaNetX MNXR27638

47. 6-methyl-3-hydroxy-octanoyl-ACP hydro-lyase, EC 4.2.1.59
   6-methyl-3-hydroxy-octanoyl-ACP -> 6-methyl-trans-oct-2-enoyl-ACP + H2O  (cytosol)
   MetaNetX MNXR27639

48. 6mtoct2eACP[c][e]:nad[c]P+ oxidoreductase (A-specific), EC 1.3.1.10
   6-methyl-trans-oct-2-enoyl-ACP + H+ + NADPH -> 6-methyl-octanoyl-ACP + NADP+  (cytosol)
   MetaNetX MNXR27640

49. 6-methyl-octanoyl-ACPmalonyl-[acyl-carrier-protein] C-acyltransferase (decarboxylating), EC 2.3.1.41
   6-methyl-octanoyl-ACP + H+ + Malonyl-[acyl-carrier protein] -> 8-methyl-3-oxo-decanoyl-ACP + acyl carrier protein + CO2  (cytosol)
   Genes: SPS_RS01920 and SPS_RS01895
   MetaNetX MNXR47556

50. 8-methyl-3-oxo-decanoyl-ACPNADP+ oxidoreductase, EC 1.1.1.100
   8-methyl-3-oxo-decanoyl-ACP + H+ + NADPH <-> 8-methyl-3-hydroxy-decanoyl-ACP + NADP+  (cytosol)
   Genes: SPS_RS01915
   MetaNetX MNXR27642

51. 8-methyl-3-hydroxy-decanoyl-ACP hydro-lyase, EC 4.2.1.59
   8-methyl-3-hydroxy-decanoyl-ACP -> 8-methyl-trans-dec-2-enoyl-ACP + H2O  (cytosol)
   MetaNetX MNXR27643

52. 8mtdec2eACP[c][e]:nad[c]P+ oxidoreductase (A-specific), EC 1.3.1.10
   8-methyl-trans-dec-2-enoyl-ACP + H+ + NADPH -> 8-methyl-decanoyl-ACP + NADP+  (cytosol)
   MetaNetX MNXR27644

53. 8-methyl-decanoyl-ACPmalonyl-[acyl-carrier-protein] C-acyltransferase (decarboxylating), EC 2.3.1.41
   8-methyl-decanoyl-ACP + H+ + Malonyl-[acyl-carrier protein] -> 10-methyl-3-oxo-dodecanoyl-ACP + acyl carrier protein + CO2  (cytosol)
   Genes: SPS_RS01895 and SPS_RS01920
   MetaNetX MNXR47557

54. 10-methyl-3-oxo-dodecanoyl-ACPNADP+ oxidoreductase, EC 1.1.1.100
   10-methyl-3-oxo-dodecanoyl-ACP + H+ + NADPH <-> 10-methyl-3-hydroxy-dodecanoyl-ACP + NADP+  (cytosol)
   Genes: SPS_RS01915
   MetaNetX MNXR27646

55. 10-methyl-3-hydroxy-dodecanoyl-ACP hydro-lyase, EC 4.2.1.59
   10-methyl-3-hydroxy-dodecanoyl-ACP -> 10-methyl-trans-dodec-2-enoyl-ACP + H2O  (cytosol)
   MetaNetX MNXR27647

56. 10-methyl-trans-dodec-2-enoyl-ACPNAD+ oxidoreductase (A-specific), EC 1.3.1.9
   10-methyl-trans-dodec-2-enoyl-ACP + H+ + NADH -> 10-methyl-dodecanoyl-ACP + NAD+  (cytosol)
   MetaNetX MNXR27710

57. 10-methyl-dodecanoyl-ACPmalonyl-[acyl-carrier-protein] C-acyltransferase (decarboxylating), EC 2.3.1.41
   10-methyl-dodecanoyl-ACP + H+ + Malonyl-[acyl-carrier protein] -> 12-methyl-3-oxo-tetra-decanoyl-ACP + acyl carrier protein + CO2  (cytosol)
   Genes: SPS_RS01920 and SPS_RS01895
   MetaNetX MNXR47558

58. 12-methyl-3-oxo-tetra-decanoyl-ACPNADP+ oxidoreductase, EC 1.1.1.100
   12-methyl-3-oxo-tetra-decanoyl-ACP + H+ + NADPH <-> 12-methyl-3-hydroxy-tetra-decanoyl-ACP + NADP+  (cytosol)
   Genes: SPS_RS01915
   MetaNetX MNXR27650

59. 12-methyl-3-hydroxy-tetra-decanoyl-ACP hydro-lyase, EC 4.2.1.59
   12-methyl-3-hydroxy-tetra-decanoyl-ACP -> 12-methyl-trans-tetra-dec-2-enoyl-ACP + H2O  (cytosol)
   MetaNetX MNXR27651

60. 12-methyl-trans-tetra-dec-2-enoyl-ACPNAD+ oxidoreductase (A-specific), EC 1.3.1.9
   12-methyl-trans-tetra-dec-2-enoyl-ACP + H+ + NADH -> 12-methyl-tetra-decanoyl-ACP + NAD+  (cytosol)
   MetaNetX MNXR27711

61. 12-methyl-tetra-decanoyl-ACPmalonyl-[acyl-carrier-protein] C-acyltransferase (decarboxylating), EC 2.3.1.41
   12-methyl-tetra-decanoyl-ACP + H+ + Malonyl-[acyl-carrier protein] -> 14-methyl-3-oxo-hexa-decanoyl-ACP + acyl carrier protein + CO2  (cytosol)
   Genes: SPS_RS01895 and SPS_RS01920
   MetaNetX MNXR47559

62. 14-methyl-3-oxo-hexa-decanoyl-ACPNADP+ oxidoreductase, EC 1.1.1.100
   14-methyl-3-oxo-hexa-decanoyl-ACP + H+ + NADPH <-> 14-methyl-3-hydroxy-hexa-decanoyl-ACP + NADP+  (cytosol)
   Genes: SPS_RS01915
   MetaNetX MNXR27654

63. 14-methyl-3-hydroxy-hexa-decanoyl-ACP hydro-lyase, EC 4.2.1.59
   14-methyl-3-hydroxy-hexa-decanoyl-ACP -> 14-methyl-trans-hexa-dec-2-enoyl-ACP + H2O  (cytosol)
   MetaNetX MNXR27655

64. 14mtpalm2eACP[c][e]:nad[c]P+ oxidoreductase (A-specific), EC 1.3.1.10
   14-methyl-trans-hexa-dec-2-enoyl-ACP + H+ + NADPH -> 14-methyl-hexa-decanoyl-ACP + NADP+  (cytosol)
   MetaNetX MNXR27656

65. 4-methyl-pentanoyl-ACPmalonyl-[acyl-carrier-protein] C-acyltransferase (decarboxylating), EC 2.3.1.41
   4-methyl-pentanoyl-ACP + H+ + Malonyl-[acyl-carrier protein] -> 6-methyl-3-oxo-heptanoyl-ACP + acyl carrier protein + CO2  (cytosol)
   Genes: SPS_RS01920 and SPS_RS01895
   MetaNetX MNXR47569

66. 6-methyl-3-oxo-heptanoyl-ACPNADP+ oxidoreductase, EC 1.1.1.100
   6-methyl-3-oxo-heptanoyl-ACP + H+ + NADPH <-> 6-methyl-3-hydroxy-heptanoyl-ACP + NADP+  (cytosol)
   Genes: SPS_RS01915
   MetaNetX MNXR27688

67. 3-oxoacyl-[acyl-carrier-protein] synthase (n-C6:0), EC 2.3.1.41
   Butyryl-ACP (n-C4:0ACP) + H+ + Malonyl-[acyl-carrier protein] -> 3-Oxohexanoyl-[acyl-carrier protein] + acyl carrier protein + CO2  (cytosol)
   Genes: SPS_RS01895 and SPS_RS01920
   MetaNetX MNXR81385

68. 3-oxoacyl-[acyl-carrier-protein] reductase (n-C6:0), EC 1.1.1.100
   3-Oxohexanoyl-[acyl-carrier protein] + H+ + NADPH <-> (R)-3-Hydroxyhexanoyl-[acyl-carrier protein] + NADP+  (cytosol)
   Genes: SPS_RS01915
   MetaNetX MNXR68190

69. 6-methyl-heptanoyl-ACPmalonyl-[acyl-carrier-protein] C-acyltransferase (decarboxylating), EC 2.3.1.41
   6-methyl-heptanoyl-ACP + H+ + Malonyl-[acyl-carrier protein] -> 8-methyl-3-oxo-nonanoyl-ACP + acyl carrier protein + CO2  (cytosol)
   Genes: SPS_RS01920 and SPS_RS01895
   MetaNetX MNXR47570

70. 8-methyl-3-oxo-nonanoyl-ACPNADP+ oxidoreductase, EC 1.1.1.100
   8-methyl-3-oxo-nonanoyl-ACP + H+ + NADPH <-> 8-methyl-3-hydroxy-nonanoyl-ACP + NADP+  (cytosol)
   Genes: SPS_RS01915
   MetaNetX MNXR27692

71. 3-oxoacyl-[acyl-carrier-protein] synthase (n-C8:0), EC 2.3.1.41
   H+ + Hexanoyl-ACP (n-C6:0ACP) + Malonyl-[acyl-carrier protein] -> 3-Oxooctanoyl-[acyl-carrier protein] + acyl carrier protein + CO2  (cytosol)
   Genes: SPS_RS01920 and SPS_RS01895
   MetaNetX MNXR81386

72. 3-oxoacyl-[acyl-carrier-protein] reductase (n-C8:0), EC 1.1.1.100
   3-Oxooctanoyl-[acyl-carrier protein] + H+ + NADPH <-> (R)-3-Hydroxyoctanoyl-[acyl-carrier protein] + NADP+  (cytosol)
   Genes: SPS_RS01915
   MetaNetX MNXR68191

73. 8-methyl-nonanoyl-ACPmalonyl-[acyl-carrier-protein] C-acyltransferase (decarboxylating), EC 2.3.1.41
   8-methyl-nonanoyl-ACP + H+ + Malonyl-[acyl-carrier protein] -> 10-methyl-3-oxo-undecanoyl-ACP + acyl carrier protein + CO2  (cytosol)
   Genes: SPS_RS01895 and SPS_RS01920
   MetaNetX MNXR47571

74. 10-methyl-3-oxo-undecanoyl-ACPNADP+ oxidoreductase, EC 1.1.1.100
   10-methyl-3-oxo-undecanoyl-ACP + H+ + NADPH <-> 10-methyl-3-hydroxy-undecanoyl-ACP + NADP+  (cytosol)
   Genes: SPS_RS01915
   MetaNetX MNXR27696

75. Fatty-Acid- Coenzyme A Ligase (Tetradecanoate), EC 6.2.1.3
   ATP + CoA + tetradecanoate (n-C14:0) -> AMP + Diphosphate + Tetradecanoyl-CoA (n-C14:0CoA)  (cytosol)
   Genes: SPS_RS07685

76. C160 Fatty Acid Activation, EC 6.2.1.3
   ATP + CoA + Hexadecanoate (n-C16:0) -> AMP + Palmitoyl-CoA (n-C16:0CoA) + Diphosphate  (cytosol)
   Genes: SPS_RS07685

77. Fatty-Acid- Coenzyme A Ligase (Hexadecenoate)
   ATP + CoA + Hexadecenoate (n-C16:1) <-> AMP + Hexadecenoyl-CoA (n-C16:1CoA) + Diphosphate  (cytosol)
   Genes: SPS_RS07685
   MetaNetX MNXR99156

78. C180 Fatty Acid Activation, EC 6.2.1.3
   ATP + CoA + octadecanoate (n-C18:0) -> AMP + Diphosphate + Stearoyl-CoA (n-C18:0CoA)  (cytosol)
   Genes: SPS_RS07685

79. C181 Fatty Acid Activation, EC 6.2.1.3
   ATP + CoA + octadecenoate (n-C18:1) -> AMP + Octadecenoyl-CoA (n-C18:1CoA) + Diphosphate  (cytosol)
   Genes: SPS_RS07685

80. fatty-acid--CoA ligase (ANTEISO15), EC 6.2.1.3
   ATP + CoA + Fatty acid (Anteiso-C15:0) <-> fa4coa,Anteiso-C15:0 CoA Anteisopentadecanoyl-CoA + AMP + Diphosphate  (cytosol)
   Genes: SPS_RS07685
   MetaNetX MNXR27602

81. fatty-acid--CoA ligase (ANTEISO17), EC 6.2.1.3
   ATP + CoA + Fatty acid (Anteiso-C17:0) <-> fa12coa,Anteiso-C17:0 CoA Anteisoheptadecanoyl-CoA + AMP + Diphosphate  (cytosol)
   Genes: SPS_RS07685
   MetaNetX MNXR27605

82. fatty-acid--CoA ligase (ISO14), EC 6.2.1.3
   ATP + CoA + Fatty acid (Iso-C14:0) <-> AMP + fa1coa,Iso-C14:0 CoA Isotetradecanoyl-CoA + Diphosphate  (cytosol)
   Genes: SPS_RS07685
   MetaNetX MNXR27601

83. fatty-acid--CoA ligase (ISO15), EC 6.2.1.3
   ATP + CoA + Fatty acid (Iso-C15:0) <-> AMP + fa3coa,Iso-C15:0 CoA Isopentadecanoyl-CoA + Diphosphate  (cytosol)
   Genes: SPS_RS07685
   MetaNetX MNXR27603

84. fatty-acid--CoA ligase (ISO16), EC 6.2.1.3
   ATP + CoA + Fatty acid (iso-C16:0) <-> AMP + fa6coa,Iso-C16:0 CoA Isohexadecanoyl-CoA + Diphosphate  (cytosol)
   Genes: SPS_RS07685
   MetaNetX MNXR27604

85. fatty-acid--CoA ligase (ISO17), EC 6.2.1.3
   ATP + CoA + Fatty acid (Iso-C17:0) <-> AMP + fa11coa, Iso-C17:0 CoA Isoheptadecanoyl-CoA + Diphosphate  (cytosol)
   Genes: SPS_RS07685
   MetaNetX MNXR27606

86. beta-ketoacyl-ACP synthase, EC 2.3.1.41
   Acetyl-ACP + H+ + Malonyl-[acyl-carrier protein] -> acyl carrier protein + Acetoacetyl-ACP + CO2  (cytosol)
   Genes: SPS_RS01895 and SPS_RS01920
   MetaNetX MNXR83172

87. 3-oxoacyl-[acyl-carrier-protein] reductase (n-C4:0), EC 1.1.1.100
   Acetoacetyl-ACP + H+ + NADPH <-> (3R)-3-Hydroxyacyl-[acyl-carrier protein] + NADP+  (cytosol)
   Genes: SPS_RS01915
   MetaNetX MNXR74285

Subsystem: Fatty acid synthesis